AGORA2 Clostridium clostridioforme 90B1: Lipopolysaccharide biosynthesis
Organism: Clostridium clostridioforme 90B1
4 reactions and 8 genes.

1. Glucosyltransferase IV, reversible, EC 2.4.1.-
   phosphate + Sucrose <-> D-Fructose + D-Glucose 1-phosphate  (cytosol)
   Genes: HMPREF1086_RS01240 or HMPREF1086_RS01235

2. D-glycero-D-manno-heptose 1,7-bisphosphate phosphatase, EC 3.1.3.82, 3.1.3.83
   D-Glycero-D-manno-heptose 1,7-bisphosphate + H2O -> D-Glycero-D-manno-heptose 1-phosphate + phosphate  (cytosol)
   Genes: HMPREF1086_RS12095

3. 3-deoxy-manno-octulosonate cytidylyltransferase, EC 2.7.7.38
   CTP + 3-Deoxy-D-manno-2-octulosonate -> CMP-3-deoxy-D-manno-octulosonate + Diphosphate  (cytosol)
   Genes: WP_002583365.1 or HMPREF1086_RS18525

4. dTDP-4-dehydrorhamnose reductase, reversible, EC 1.1.1.133
   dTDP-4-dehydro-6-deoxy-L-mannose(2-) + H+ + NADPH <-> dTDP-L-rhamnose + NADP+  (cytosol)
   Genes: (HMPREF1086_RS10720 or HMPREF1086_RS12345 or HMPREF1086_RS16495) or (HMPREF1086_RS10720 or HMPREF1086_RS12345 or HMPREF1086_RS16495)